A KEGG organism pathway
Organism: Rohdeia mirabilis Pla163
Genes are placed on KEGG's reference pathway by orthology. The organism may not use every step.
Only part of this genome's gene assignments is listed here.

Reactions
* Fumarate <=> (S)-Malate. (S)-Malate <=> Fumarate + H2O (R01082, EC 4.2.1.2). Catalysed by fumarate hydratase, class II: fumC (Pla163_23370).
* Succinate <=> Succinyl-CoA. ATP + Succinate + CoA <=> ADP + Orthophosphate + Succinyl-CoA (R00405, EC 6.2.1.5). Catalysed by succinyl-CoA synthetase alpha subunit: sucD (Pla163_23310).
* Phosphoenolpyruvate => Pyruvate. ATP + Pyruvate <=> ADP + Phosphoenolpyruvate (R00200, EC 2.7.1.40). Catalysed by pyruvate kinase: pyk (Pla163_07230).
* L-Serine => Ammonia + Pyruvate. L-Serine <=> Pyruvate + Ammonia (R00220, EC 4.3.1.19). Catalysed by threonine dehydratase: tdcB (Pla163_15430).

Name of this pathway: Carbon metabolism - Rohdeia mirabilis Pla163
KEGG pathway rmj01200
Class: Pathway map

Carbon metabolism is the most basic aspect of life. This map presents an overall view of central carbon metabolism, where the number of carbons is shown for each compound denoted by a circle, excluding a cofactor (CoA, CoM, THF, or THMPT) that is replaced by an asterisk. The map contains carbon utilization pathways of glycolysis (map00010), pentose phosphate pathway (map00030), and citrate cycle (map00020), and six known carbon fixation pathways (map00710 and map00720) as well as some pathways of methane metabolism (map00680). The six carbon fixation pathways are: (1) reductive pentose phosphate cycle (Calvin cycle) in plants and cyanobacteria that perform oxygenic photosynthesis, (2) reductive citrate cycle in photosynthetic green sulfur bacteria and some chemolithoautotrophs, (3) 3-hydroxypropionate bi-cycle in photosynthetic green nonsulfur bacteria, two variants of 4-hydroxybutyrate pathways in Crenarchaeota called (4) hydroxypropionate-hydroxybutyrate cycle and (5) dicarboxylate-hydroxybutyrate cycle, and (6) reductive acetyl-CoA pathway in methanogenic bacteria.
